GCA_040096145.1 (dienerlab/2026_strain_course): glucosylglycerol biosynthesis
Organism: an organism or community that the file does not name
10 reactions and 7 genes.

reaction | equation | compartment | EC | gene rule | PMID
sn-Glycerol-3-phosphate:NAD+ 2-oxidoreductase | H+ + NADH + Glycerone-phosphate => NAD + Glycerol-3-phosphate | cytosol | 1.1.1.94 | JBBMFH010000018_1_78 | -
ADP-glucose:sn-glycerol-3-phosphate 2-b-D-glucosyltransferase | H+ + Glycerol-3-phosphate + ADPglucose <=> ADP + 2-(beta-D-Glucosyl)-sn-glycerol 3-phosphate | cytosol | 2.4.1.213 | JBBMFH010000013_1_114 | -
2-(beta-D-glucosyl)-sn-glycerol-3-phosphate phosphohydrolase | H2O + 2-(beta-D-Glucosyl)-sn-glycerol 3-phosphate => Phosphate + H+ + 2-(beta-D-Glucosyl)-sn-glycerol | cytosol | 3.1.3.69 | - | -
sn-Glycerol-3-phosphate:NADP+ 2-oxidoreductase | H+ + NADPH + Glycerone-phosphate => NADP + Glycerol-3-phosphate | cytosol | 1.1.1.94 | JBBMFH010000018_1_78 | -
ATP:alpha-D-glucose-1-phosphate adenylyltransferase | ATP + Glucose-1-phosphate <=> PPi + ADPglucose | cytosol | 2.7.7.27 | JBBMFH010000014_1_112 | -
alpha-D-Glucose 1-phosphate 1,6-phosphomutase | Glucose-1-phosphate <=> D-glucose-6-phosphate | cytosol | 5.4.2.2 | JBBMFH010000001_1_147 or JBBMFH010000001_1_163 or JBBMFH010000005_1_99 | -
D-Ribose 1,5-phosphomutase | Ribose 1-phosphate <=> ribose-5-phosphate | cytosol | 5.4.2.2 | JBBMFH010000001_1_147 or JBBMFH010000001_1_163 or JBBMFH010000005_1_99 or JBBMFH010000029_1_57 | -
alpha-D-Hexose 1-phosphate 1,6-phosphomutase | alpha-D-Hexose 1-phosphate <=> alpha-D-Hexose 6-phosphate | cytosol | 5.4.2.2 | JBBMFH010000001_1_147 or JBBMFH010000001_1_163 or JBBMFH010000005_1_99 | -
alpha-D-glucose 1,6-phosphomutase | Glucose-1-phosphate <=> beta-D-Glucose 6-phosphate | cytosol | 5.4.2.2 | JBBMFH010000001_1_147 or JBBMFH010000001_1_163 or JBBMFH010000005_1_99 | -
D-Ribose 1,5-phosphomutase | Ribose 1-phosphate <=> alpha-D-Ribose 5-phosphate | cytosol | 5.4.2.2 | JBBMFH010000001_1_147 or JBBMFH010000001_1_163 or JBBMFH010000005_1_99 or JBBMFH010000029_1_57 | -

Genes: JBBMFH010000018_1_78, JBBMFH010000014_1_112, JBBMFH010000001_1_147, JBBMFH010000001_1_163, JBBMFH010000005_1_99, JBBMFH010000029_1_57, JBBMFH010000013_1_114